One subsystem of modelJoint_HS_ALL_c400 (opencobra/cobratoolbox), a genome-scale metabolic model of Bacteroides thetaiotaomicron VPI-5482: 23 reactions and 43 genes.

- BTglu-L + BTatp + BTnh4 → BTh + BTpi + BTadp + BTgln-L in the cytosol. glutamine synthetase, encoded by BT_0453 or BT_0543 or BT_0785 or BT_4339.
- LPh + LPglu-L → LPco2 + LP4abut in the cytosol. glutamate decarboxylase, encoded by lp_3420.
- KPatp + KPglu-L + KPnh4 → KPh + KPadp + KPpi + KPgln-L in the cytosol. glutamine synthetase, encoded by KPN_04178 or KPN_01021.
- HSakg + HSala-L ⇌ HSpyr + HSglu-L in the cytosol. ALATA_L, encoded by (2875.1) or (84706.1).
- HSnh4 + HSatp + HSglu-L → HSh + HSadp + HSpi + HSgln-L in the cytosol. GLNS, encoded by (2752.1) or (51557.1).
- HSh + HSglu-L → HSco2 + HS4abut in the cytosol. GLUDC, encoded by (2571.1) or (2572.1) or (2571.2).
- HSh + HSnadph + HSgthox → HSnadp + 2 HSgthrd in the cytosol. GTHO, encoded by 2936.1.
- HSh2o + HSgln-L → HSglu-L + HSnh4 in the mitochondrion. GLUNm, encoded by (2744.1) or (27165.2) or (27165.1).
- HSakg + HS4abut ⇌ HSglu-L + HSsucsal in the mitochondrion. ABTArm, encoded by (18.1) or (18.2).
- HSh2o + HSnad + HSglu-L ⇌ HSh + HSakg + HSnadh + HSnh4 in the mitochondrion. GLUDxm, encoded by (2747.1) or (2746.1).
- HSh2o + HSnadp + HSglu-L ⇌ HSh + HSnadph + HSakg + HSnh4 in the mitochondrion. GLUDym, encoded by (2747.1) or (2746.1).
- HSh + HSnadph + HSgthox → HSnadp + 2 HSgthrd in the mitochondrion. GTHOm, encoded by 2936.1.
- 2 HSatp + HShco3 + HSnh4 → 2 HSh + 2 HSadp + HSpi + HScbp in the mitochondrion. CBPSam, encoded by (1373.1) or (1373.2).
- HSh2o + HSnad + HSsucsal → 2 HSh + HSnadh + HSsucc in the mitochondrion. SSALxm, encoded by (7915.1) or (7915.2).
- 2 HSh2o + HSnad + HS1pyr5c → HSh + HSnadh + HSglu-L in the mitochondrion. P5CDm, encoded by (8659.1) or (8659.2).
- ECatp + ECglu-L + ECnh4 → ECadp + ECgln-L + ECh + ECpi in the cytosol. glutamine synthetase, encoded by (b3870) or (b1297).
- ECakg + ECgln-L + ECh + ECnadph → 2 ECglu-L + ECnadp in the cytosol. glutamate synthase (NADPH), encoded by b3212 and b3213.
- SEatp + SEnh4 + SEglu-L → SEadp + SEpi + SEh + SEgln-L in the cytosol. glutamine synthetase, encoded by STM4007.
- SEh + SEnadph + SEakg + SEgln-L → SEnadp + 2 SEglu-L in the cytosol. glutamate synthase NADPH, encoded by STM3330 and STM3331.
- ESatp + ESglu-L + ESnh4 → ESadp + ESgln-L + ESh + ESpi in the cytosol. glutamine synthetase, encoded by (ECs4792) or (ECs1874).
- ESakg + ESgln-L + ESh + ESnadph → 2 ESglu-L + ESnadp in the cytosol. glutamate synthase (NADPH), encoded by ECs4091 and ECs4092.
- EEatp + EEglu-L + EEnh4 → EEadp + EEgln-L + EEh + EEpi in the cytosol. glutamine synthetase, encoded by (Z5406) or (Z2491).
- EEakg + EEgln-L + EEh + EEnadph → 2 EEglu-L + EEnadp in the cytosol. glutamate synthase (NADPH), encoded by Z4576 and Z4577.

Genes: BT_0453, BT_0543, BT_0785, BT_4339, b3870, b1297, b3212, b3213, lp_3420, KPN_04178, KPN_01021, STM4007, STM3330, STM3331, ECs4792, ECs1874, ECs4091, ECs4092, Z5406, Z2491, Z4576, Z4577, 18.1, 18.2, 2875.1, 84706.1, 1373.1, 1373.2, 2752.1, 51557.1, 2571.1, 2572.1, 2571.2, 2747.1, 2746.1, 2744.1, 27165.2, 27165.1, 2936.1, 8659.1, 8659.2, 7915.1, 7915.2

Subsystem: Glutamate metabolism